A KEGG organism pathway
Organism: Trachemys scripta elegans (red-eared slider) (Eukaryotes > Animals > Reptiles > Testudines) (part 12 of 14)
Derived from the reference map by orthology, which does not show that the pathway is active here.

Further reactions:
- Glutathione <=> R-S-Glutathione. RX + Glutathione <=> Halide + R-S-Glutathione (R03522, EC 2.5.1.18). Catalysed by glutathione S-transferase: 117875233, 117875236, 117875237, 117875238, 117875239, 117875802, 117876545, 117877227, MGST2 (117878220), GSTO1 (117880778), MGST3 (117881336), MGST1 (117883018), 117888230, 117888268, 117888269, 117888270; prostaglandin-H2 D-isomerase / glutathione transferase: HPGDS (117877704); glutathione S-transferase kappa 1: GSTK1 (117885554); glutathione S-transferase P: GSTP1 (117873101); glutathione transferase: LANCL1 (117884853).
- R-S-Glutathione <=> R-S-Cysteinylglycine. R-S-Glutathione + H2O <=> R-S-Cysteinylglycine + L-Glutamate (R03916, EC 2.3.2.2). Catalysed by gamma-glutamyltranspeptidase / glutathione hydrolase: GGT7; gamma-glutamyltranspeptidase / glutathione hydrolase / leukotriene-C4 hydrolase: GGT5, GGT1.
- R-S-Cysteinylglycine <=> S-Substituted L-cysteine. R-S-Cysteinylglycine + H2O <=> S-Substituted L-cysteine + Glycine (R04951, EC 3.4.11.1, 3.4.11.2). Catalysed by aminopeptidase N: ANPEP; cytosol aminopeptidase: LAP3.
- S-Substituted L-cysteine <=> S-Substituted N-acetyl-L-cysteine. Acetyl-CoA + S-Substituted L-cysteine <=> CoA + S-Substituted N-acetyl-L-cysteine (R04950, EC 2.3.1.80). Catalysed by N-acetyltransferase 8: 117870377, 117870378.
- Glutathione disulfide <=> Glutathione. 2 Glutathione + NADP+ <=> Glutathione disulfide + NADPH + H+ (R00115, EC 1.8.1.7). Catalysed by glutathione reductase (NADPH): GSR (117877839).
- Glutathione <=> 5-Oxoproline + Cys-Gly. Glutathione <=> Cys-Gly + 5-Oxoproline (R11861, EC 4.3.2.7). Catalysed by glutathione-specific gamma-glutamylcyclotransferase: CHAC2 (117874347), CHAC1 (117877044).
- Glutathione disulfide <=> Glutathione. Hydrogen peroxide + 2 Glutathione <=> Glutathione disulfide + 2 H2O (R00274, EC 1.11.1.9). Catalysed by glutathione peroxidase: GPX8 (117879357), GPX1 (117880242), GPX3 (117882153), GPX7 (117882174).
- Glutathione disulfide <=> Glutathione. Insulin + 2 Glutathione <=> Reduced insulin + Glutathione disulfide (R02824, EC 1.8.4.2). Catalysed by protein-disulfide reductase (glutathione): TXNDC12 (117881680).
- Glutathione disulfide <=> Glutathione. Lipid hydroperoxide + 2 Glutathione <=> Lipid + Glutathione disulfide + 2 H2O (R03167, EC 1.11.1.12). Catalysed by phospholipid-hydroperoxide glutathione peroxidase: GPX4 (117869003).
- Glutathione disulfide <=> Glutathione. Protein dithiol + Glutathione disulfide <=> Protein disulfide + 2 Glutathione (R03915, EC 1.8.4.2). Catalysed by protein-disulfide reductase (glutathione): TXNDC12.
- Glutathione disulfide <=> Glutathione. 2 Glutathione + ROOH <=> Glutathione disulfide + H2O + ROH (R12578, EC 1.11.1.27). Catalysed by peroxiredoxin 6: PRDX6.
- Lc4Cer <=> 3'-isoLM1. CMP-N-acetylneuraminate + Lc4Cer <=> CMP + 3'-isoLM1 (R06153, EC 2.4.3.6). Catalysed by N-acetyllactosaminide alpha-2,3-sialyltransferase (sialyltransferase 6): ST3GAL3 (117881994); beta-galactoside alpha-2,3-sialyltransferase (sialyltransferase 4C): ST3GAL4 (117868638).
- 3'-isoLM1 <=> Fuc-3'-isoLM1. GDP-L-fucose + 3'-isoLM1 <=> GDP + Fuc-3'-isoLM1 (R06165, EC 2.4.1.65). Catalysed by galactoside 3(4)-fucosyltransferase 3: 117868969.
- Lc4Cer <=> IV2Fuc-Lc4Cer. GDP-L-fucose + Lc4Cer <=> GDP + IV2Fuc-Lc4Cer (R06156, EC 2.4.1.69). Catalysed by galactoside 2-L-fucosyltransferase 1/2: 117888428, 117888432, 117888709, 117888950, 117888951.
- IV2Fuc-Lc4Cer <=> IV2Fuc,III4Fuc-Lc4Cer. GDP-L-fucose + IV2Fuc-Lc4Cer <=> GDP + IV2Fuc,III4Fuc-Lc4Cer (R06163, EC 2.4.1.65). Catalysed by galactoside 3(4)-fucosyltransferase 3: 117868969.
- IV2Fuc-Lc4Cer <=> Type IB glycolipid. UDP-D-galactose + IV2Fuc-Lc4Cer <=> UDP + Type IB glycolipid (R06168, EC 2.4.1.37). Catalysed by histo-blood group ABO system transferase: 117885399.
- Type IB glycolipid <=> BLeb glycolipid. GDP-L-fucose + Type IB glycolipid <=> GDP + BLeb glycolipid (R06164, EC 2.4.1.65). Catalysed by galactoside 3(4)-fucosyltransferase 3: 117868969.
- (Gal)3 (Glc)1 (GlcNAc)1 (Cer)1 <=> Type IB glycolipid. GDP-L-fucose + G00038 <=> GDP + Type IB glycolipid (R06170, EC 2.4.1.69). Catalysed by galactoside 2-L-fucosyltransferase 1/2: 117888428, 117888432, 117888709, 117888950, 117888951.
- Paragloboside <=> nLc5Cer. UDP-N-acetyl-D-glucosamine + Paragloboside <=> UDP + nLc5Cer (R05975, EC 2.4.1.149). Catalysed by N-acetyllactosaminide beta-1,3-N-acetylglucosaminyltransferase: B3GNT2 (117874250), 117880707; beta-1,3-N-acetylglucosaminyltransferase 3: B3GNT3 (117869061); beta-1,3-N-acetylglucosaminyltransferase 4: B3GNT4 (117888141).
- nLc5Cer <=> nLc6Cer. UDP-D-galactose + nLc5Cer <=> UDP + nLc6Cer (R06033, EC 2.4.1.-). Catalysed by beta-1,4-galactosyltransferase 1: B4GALT1; beta-1,4-galactosyltransferase 3: B4GALT3, 117870594, 117870597, 117886855; beta-1,4-galactosyltransferase 4: B4GALT4.
- nLc6Cer <=> (Gal)3 (Glc)1 (GlcNAc)3 (Cer)1. UDP-N-acetyl-D-glucosamine + nLc6Cer <=> UDP + G00077 (R06189, EC 2.4.1.150). Catalysed by N-acetyllactosaminide beta-1,6-N-acetylglucosaminyltransferase: 117871622, 117873197.
- IV3Gala-nLc4-Cer <=> Type II B antigen. GDP-L-fucose + IV3Gala-nLc4-Cer <=> GDP + Type II B antigen (R06027, EC 2.4.1.-). Catalysed by galactoside 2-L-fucosyltransferase 1/2: 117888428, 117888432, 117888709, 117888950, 117888951.
- Type II B antigen <=> III3,IV2Fuca,IV3Gala-nLc4-Cer. Type II B antigen + GDP-L-fucose <=> III3,IV2Fuca,IV3Gala-nLc4-Cer + GDP (R13174, EC 2.4.1.65). Catalysed by galactoside 3(4)-fucosyltransferase 3: 117868969.
- Paragloboside <=> IV2Fuc-nLc4Cer. GDP-L-fucose + Paragloboside <=> GDP + IV2Fuc-nLc4Cer (R06024, EC 2.4.1.69). Catalysed by galactoside 2-L-fucosyltransferase 1/2: 117888428, 117888432, 117888709, 117888950, 117888951.
- IV2Fuc-nLc4Cer <=> Type II B antigen. UDP-D-galactose + IV2Fuc-nLc4Cer <=> UDP + Type II B antigen (R06029, EC 2.4.1.37). Catalysed by histo-blood group ABO system transferase: 117885399.
- IV2Fuc-nLc4Cer <=> III3,IV2Fuc-nLc4Cer. GDP-L-fucose + IV2Fuc-nLc4Cer <=> GDP + III3,IV2Fuc-nLc4Cer (R06095, EC 2.4.1.152, 2.4.1.65, 2.4.1.-). Catalysed by galactoside 3(4)-fucosyltransferase 3: 117868969; 4-galactosyl-N-acetylglucosaminide 3-alpha-L-fucosyltransferase: FUT9 (117875094); galactoside alpha-1,3-fucosyltransferase 4: FUT4 (117871204).
- Paragloboside <=> III3Fuc-nLc4Cer. GDP-L-fucose + Paragloboside <=> GDP + III3Fuc-nLc4Cer (R06025, EC 2.4.1.152, 2.4.1.65, 2.4.1.-). Catalysed by galactoside 3(4)-fucosyltransferase 3: 117868969; 4-galactosyl-N-acetylglucosaminide 3-alpha-L-fucosyltransferase: FUT9; galactoside alpha-1,3-fucosyltransferase 4: FUT4.
- Paragloboside <=> IV4Gala-nLc4-Cer. UDP-D-galactose + Paragloboside <=> UDP + IV4Gala-nLc4-Cer (R11375, EC 2.4.1.228). Catalysed by lactosylceramide 4-alpha-galactosyltransferase: A4GALT.
- Paragloboside <=> PX2. UDP-N-acetyl-D-galactosamine + Paragloboside <=> UDP + PX2 (R11378, EC 2.4.1.79). Catalysed by galactosylgalactosylglucosylceramide beta-D-acetylgalactosaminyltransferase: B3GALNT1.
- Dolichyl diphosphate <=> Dolichyl phosphate. Dolichyl diphosphate + H2O <=> Dolichyl phosphate + Orthophosphate (R01004, EC 3.6.1.43). Catalysed by dolichyldiphosphatase: DOLPP1 (117867272).
- Peptide <=> L-Proline. Peptide + H2O <=> L-Proline + Peptide (R00135, EC 3.4.11.5). Catalysed by cytosol aminopeptidase: LAP3.
- Pyridoxal <=> Pyridoxal phosphate. Pyridoxal phosphate + H2O <=> Pyridoxal + Orthophosphate (R00173, EC 3.1.3.74). Catalysed by pyridoxal phosphate phosphatase PHOSPHO2: PHOSPHO2.
- P1,P3-Bis(5'-adenosyl) triphosphate <=> ADP. P1,P3-Bis(5'-adenosyl) triphosphate + H2O <=> ADP + AMP (R00187, EC 3.6.1.29). Catalysed by bis(5'-adenosyl)-triphosphatase: FHIT (117880637); ectonucleotide pyrophosphatase/phosphodiesterase family member 4: ENPP4 (117875374).
- 4-Hydroxy-2-oxoglutarate <=> Glyoxylate. 4-Hydroxy-2-oxoglutarate <=> Pyruvate + Glyoxylate (R00470, EC 4.1.3.16). Catalysed by 4-hydroxy-2-oxoglutarate aldolase: HOGA1.
- L-Asparagine <=> L-Aspartate. L-Asparagine + H2O <=> L-Aspartate + Ammonia (R00485, EC 3.5.1.1). Catalysed by L-asparaginase / beta-aspartyl-peptidase: ASRGL1 (117875183), 117875202.
- L-Asparagine <=> L-Aspartate. ATP + L-Aspartate + L-Glutamine + H2O <=> AMP + Diphosphate + L-Asparagine + L-Glutamate (R00578, EC 6.3.5.4). Catalysed by asparagine synthase (glutamine-hydrolysing): ASNS (117872241).
- ITP <=> IDP. ITP + H2O <=> IDP + Orthophosphate (R00719, EC 3.6.1.5). Catalysed by apyrase: ENTPD8, 117867263, ENTPD3, ENTPD1, 117889439.
- IDP <=> IMP. IDP + H2O <=> IMP + Orthophosphate (R00961, EC 3.6.1.5, 3.6.1.6). Catalysed by apyrase: ENTPD8, 117867263, ENTPD3, ENTPD1, 117889439; ectonucleoside triphosphate diphosphohydrolase 5/6: ENTPD6, ENTPD5; soluble calcium-activated nucleotidase 1: CANT1; ectonucleoside triphosphate diphosphohydrolase 4: ENTPD4.
- ITP <=> IMP. ITP + H2O <=> IMP + Diphosphate (R00720, EC 3.6.1.66). Catalysed by XTP/dITP diphosphohydrolase: ITPA.
- ITP <=> IDP. ATP + IDP <=> ADP + ITP (R00722, EC 2.7.4.6). Catalysed by nucleoside-diphosphate kinase: NME3, NME4, NME7, 117887323, 117887325; adenylate/nucleoside-diphosphate kinase: AK9.
- Ethanol <=> Acetaldehyde. Ethanol + NADP+ <=> Acetaldehyde + NADPH + H+ (R00746, EC 1.1.1.2). Catalysed by alcohol dehydrogenase (NADP+): AKR1A1.
- Ethanol <=> Acetaldehyde. Ethanol + NAD+ <=> Acetaldehyde + NADH + H+ (R00754, EC 1.1.1.1). Catalysed by S-(hydroxymethyl)glutathione dehydrogenase / alcohol dehydrogenase: 117877948; alcohol dehydrogenase 1/7: 117877852, 117877929; alcohol dehydrogenase 4: 117877947.
- D-Sorbitol <=> D-Fructose. D-Sorbitol + NAD+ <=> D-Fructose + NADH + H+ (R00875, EC 1.1.1.14). Catalysed by L-iditol 2-dehydrogenase: SORD.
- beta-Alanyl-L-arginine <=> beta-Alanine. ATP + L-Arginine + beta-Alanine <=> ADP + Orthophosphate + beta-Alanyl-L-arginine (R00912, EC 6.3.2.11). Catalysed by carnosine synthase: CARNS1.
- P1,P4-Bis(5'-uridyl) tetraphosphate <=> UTP. P1,P4-Bis(5'-uridyl) tetraphosphate + H2O <=> UTP + UMP (R00969, EC 3.6.1.17). Catalysed by bis(5'-nucleosidyl)-tetraphosphatase: NUDT2.
- Dolichyl phosphate D-mannose <=> GDP-mannose + Dolichyl phosphate. GDP-mannose + Dolichyl phosphate <=> GDP + Dolichyl phosphate D-mannose (R01009, EC 2.4.1.83). Catalysed by dolichol-phosphate mannosyltransferase: DPM1 (117885682); dolichol phosphate-mannose biosynthesis regulatory protein: DPM2.
- D-Ribose <=> D-Ribose 5-phosphate. ATP + D-Ribose <=> ADP + D-Ribose 5-phosphate (R01051, EC 2.7.1.15). Catalysed by ribokinase: RBKS (117874549).
- ADP-ribose <=> D-Ribose 5-phosphate. ADP-ribose + H2O <=> AMP + D-Ribose 5-phosphate (R01054, EC 3.6.1.13, 3.6.1.53). Catalysed by manganese-dependent ADP-ribose/CDP-alcohol diphosphatase: ADPRM (117887304); ADP-ribose diphosphatase / 8-oxo-dGDP phosphatase / ADP-D-ribose pyrophosphorylase: NUDT5 (117874611); ADP-ribose diphosphatase: NUDT9 (117878131).
- Histamine <=> L-Histidine. L-Histidine <=> Histamine + CO2 (R01167, EC 4.1.1.22). Catalysed by histidine decarboxylase: HDC (117884418).
- P1,P4-Bis(5'-guanosyl) tetraphosphate <=> GTP. P1,P4-Bis(5'-guanosyl) tetraphosphate + H2O <=> GTP + GMP (R01232, EC 3.6.1.17). Catalysed by bis(5'-nucleosidyl)-tetraphosphatase: NUDT2.
- 2-Oxosuccinamate <=> Oxaloacetate. 2-Oxosuccinamate + H2O <=> Oxaloacetate + Ammonia (R00348, EC 3.5.1.3). Catalysed by omega-amidase: NIT2.
- Acyl-[acyl-carrier protein] <=> trans-2,3-Dehydroacyl-[acyl-carrier protein]. Acyl-[acyl-carrier protein] + NADP+ <=> trans-2,3-Dehydroacyl-[acyl-carrier protein] + NADPH + H+ (R01404, EC 1.3.1.-). Catalysed by fatty acid synthase, animal type: FASN; mitochondrial enoyl-[acyl-carrier protein] reductase / trans-2-enoyl-CoA reductase: MECR.
- D-Xylose <=> D-Xylonolactone. D-Xylose + NADP+ <=> D-Xylonolactone + NADPH + H+ (R01430, EC 1.1.1.179). Catalysed by dihydrodiol dehydrogenase / D-xylose 1-dehydrogenase (NADP): DHDH (117888429).
- D-Xylose <=> Xylitol. Xylitol + NADP+ <=> D-Xylose + NADPH + H+ (R01431, EC 1.1.1.21). Catalysed by aldehyde reductase: 117882871, 117882887, 117882897.
- Cob(I)alamin <=> Cobamide coenzyme. ATP + Cob(I)alamin <=> Triphosphate + Cobamide coenzyme (R01492, EC 2.5.1.17). Catalysed by cob(I)alamin adenosyltransferase: MMAB.
- Deoxycytidine <=> dCMP. dCMP + H2O <=> Deoxycytidine + Orthophosphate (R01664, EC 3.1.3.5, 3.1.3.89). Catalysed by 5'-nucleotidase: NT5C1A, 117872813, 117872815, 117875323, 117877314, 117879124, NT5C2, NT5M, NT5C; 5'-deoxynucleotidase: HDDC2; 5'-nucleotidase: NT5E.
- Deoxycytidine <=> dCMP. ATP + Deoxycytidine <=> ADP + dCMP (R01666, EC 2.7.1.74). Catalysed by deoxycitidine/deoxyadenosine/deoxyguanosine kinase: DCK.
- Butanoic acid <=> Butanoyl-CoA. ATP + Butanoic acid + CoA <=> AMP + Diphosphate + Butanoyl-CoA (R01176, EC 6.2.1.2). Catalysed by medium-chain acyl-CoA synthetase: 117884209, 117884419, 117884450, 117884556.
- Pyridoxal <=> 4-Pyridoxate. Pyridoxal + Oxygen + H2O <=> 4-Pyridoxate + Hydrogen peroxide (R01709, EC 1.2.3.1). Catalysed by aldehyde oxidase: 117885114.
- Pyridoxal <=> Pyridoxamine. Pyridoxamine + H2O + Oxygen <=> Pyridoxal + Ammonia + Hydrogen peroxide (R01710, EC 1.4.3.5). Catalysed by pyridoxamine 5'-phosphate oxidase: PNPO.
- Pyridoxal <=> Pyridoxine. Pyridoxine + Oxygen <=> Pyridoxal + Hydrogen peroxide (R01711, EC 1.4.3.5). Catalysed by pyridoxamine 5'-phosphate oxidase: PNPO.
- (R)-S-Lactoylglutathione <=> (R)-Lactate. (R)-S-Lactoylglutathione + H2O <=> Glutathione + (R)-Lactate (R01736, EC 3.1.2.6). Catalysed by hydroxyacylglutathione hydrolase: HAGH (117883869).
- D-Sorbitol <=> alpha-D-Glucose. D-Sorbitol + NADP+ <=> alpha-D-Glucose + NADPH + H+ (R01787, EC 1.1.1.21). Catalysed by aldehyde reductase: 117882871, 117882887, 117882897.
- Sedoheptulose <=> Sedoheptulose 7-phosphate. ATP + Sedoheptulose <=> ADP + Sedoheptulose 7-phosphate (R01844, EC 2.7.1.14). Catalysed by sedoheptulokinase: SHPK (117867549).
- D-Glucosamine <=> D-Glucosamine 6-phosphate. ATP + D-Glucosamine <=> ADP + D-Glucosamine 6-phosphate (R01961, EC 2.7.1.1). Catalysed by hexokinase: HK2, HKDC1, HK1.
- Imidazole-4-acetaldehyde <=> Imidazole-4-acetate. Imidazole-4-acetaldehyde + NAD+ + H2O <=> Imidazole-4-acetate + NADH + H+ (R04065, EC 1.2.1.3). Catalysed by aldehyde dehydrogenase (NAD+): ALDH3A2, ALDH2, ALDH16A1; aldehyde dehydrogenase family 9 member A1: ALDH9A1; aldehyde dehydrogenase family 7 member A1: ALDH7A1.
- Histamine <=> N-Methylhistamine. S-Adenosyl-L-methionine + Histamine <=> S-Adenosyl-L-homocysteine + N-Methylhistamine (R02155, EC 2.1.1.8). Catalysed by histamine N-methyltransferase: HNMT (117884846).
- N-Methylhistamine <=> Methylimidazole acetaldehyde. N-Methylhistamine + H2O + Oxygen <=> Methylimidazole acetaldehyde + Ammonia + Hydrogen peroxide (R04674, EC 1.4.3.4). Catalysed by monoamine oxidase: 117868248, 117868259.
- Methylimidazole acetaldehyde <=> Methylimidazoleacetic acid. Methylimidazole acetaldehyde + NAD+ + H2O <=> Methylimidazoleacetic acid + NADH + H+ (R04996, EC 1.2.1.5). Catalysed by aldehyde dehydrogenase (NAD(P)+): 117871763.
- 5alpha-Pregnane-3,20-dione <=> Progesterone. 5alpha-Pregnane-3,20-dione + NADP+ <=> Progesterone + NADPH + H+ (R02208, EC 1.3.1.22). Catalysed by 3-oxo-5-alpha-steroid 4-dehydrogenase 1: SRD5A1; 3-oxo-5-alpha-steroid 4-dehydrogenase 2: SRD5A2; 3-oxo-5-alpha-steroid 4-dehydrogenase 3 / polyprenol reductase: SRD5A3.
- Prostaglandin H2 <=> Prostaglandin G2. Prostaglandin H2 + Acceptor + H2O <=> Prostaglandin G2 + Reduced acceptor (R00073, EC 1.14.99.1). Catalysed by prostaglandin-endoperoxide synthase 1: PTGS1 (117889536); prostaglandin-endoperoxide synthase 2: PTGS2 (117882058).
- Prostaglandin G2 <=> Arachidonate. Arachidonate + 2 Oxygen <=> Prostaglandin G2 (R01590, EC 1.14.99.1). Catalysed by prostaglandin-endoperoxide synthase 1: PTGS1; prostaglandin-endoperoxide synthase 2: PTGS2.
- Arachidonate <=> Phosphatidylcholine. Phosphatidylcholine + H2O <=> 1-Acyl-sn-glycero-3-phosphocholine + Arachidonate (R01317, EC 3.1.1.4). Catalysed by secretory phospholipase A2: PROCA1, 117868003, 117868036, 117868037, 117868069, 117873107, PLA2G12B, PLA2G10, 117887026, PLA2G1B, PLA2G3; phospholipase B1, membrane-associated: PLB1; cytosolic phospholipase A2: 117870301, 117876138, 117876140, 117876435, 117876466, 117876480, 117876773, 117877180, 117877371, PLA2G4A, 117885909, 117886015, 117886016, 117886341; calcium-independent phospholipase A2: PLA2G6; HRAS-like suppressor 3: 117870768, 117880007, 117880008, 117880705, 117880937, 117881009.
- 12(S)-HPETE <=> Hepoxilin A3 (R07039, EC 5.4.4.7). Catalysed by hydroperoxy icosatetraenoate dehydratase/isomerase: 117869933, 117869934, 117869955, 117870000, 117870107.
- 12(S)-HPETE <=> Hepoxilin B3 (R07040, EC 5.4.4.7). Catalysed by hydroperoxy icosatetraenoate dehydratase/isomerase: 117869933, 117869934, 117869955, 117870000, 117870107.
- Arachidonate <=> 12(R)-HPETE. Arachidonate + Oxygen <=> 12(R)-HPETE (R07038, EC 1.13.11.-). Catalysed by arachidonate 12-lipoxygenase (R-type): 117869932.
- Arachidonate <=> 14,15-EET. Arachidonate + Oxygen + NADPH + H+ <=> 14,15-EET + NADP+ + H2O (R07048, EC 1.14.14.1). Catalysed by cytochrome P450 family 2 subfamily C: 117887460, 117888580, 117888938; cytochrome P450 family 2 subfamily J: 117882110.
- Arachidonate <=> 11,12-EET. Arachidonate + Oxygen + NADPH + H+ <=> 11,12-EET + NADP+ + H2O (R07050, EC 1.14.14.1). Catalysed by cytochrome P450 family 2 subfamily C: 117887460, 117888580, 117888938; cytochrome P450 family 2 subfamily J: 117882110.
- Arachidonate <=> 8,9-EET. Arachidonate + Oxygen + NADPH + H+ <=> 8,9-EET + NADP+ + H2O (R07051, EC 1.14.14.1). Catalysed by cytochrome P450 family 2 subfamily C: 117887460, 117888580, 117888938; cytochrome P450 family 2 subfamily J: 117882110.
- Arachidonate <=> 5,6-EET. Arachidonate + Oxygen + NADPH + H+ <=> 5,6-EET + NADP+ + H2O (R07052, EC 1.14.14.1). Catalysed by cytochrome P450 family 2 subfamily C: 117887460, 117888580, 117888938; cytochrome P450 family 2 subfamily J: 117882110.
- Prostaglandin H2 <=> Prostaglandin I2 (R02267, EC 5.3.99.4). Catalysed by prostacyclin synthase: PTGIS (117885954).
- Prostaglandin D2 <=> Prostaglandin H2. Prostaglandin H2 <=> Prostaglandin D2 (R02266, EC 5.3.99.2). Catalysed by prostaglandin-H2 D-isomerase: 117867186; prostaglandin-H2 D-isomerase / glutathione transferase: HPGDS.
- Thromboxane A2 <=> Prostaglandin H2. Prostaglandin H2 <=> Thromboxane A2 (R02268, EC 5.3.99.5). Catalysed by thromboxane-A synthase: TBXAS1 (117881553).
- Nicotinamide-beta-riboside <=> Nicotinamide. Nicotinamide-beta-riboside + Orthophosphate <=> Nicotinamide + alpha-D-Ribose 1-phosphate (R02294, EC 2.4.2.1). Catalysed by purine-nucleoside phosphorylase: PNP.
- Nicotinamide-beta-riboside <=> Nicotinamide D-ribonucleotide. Nicotinamide D-ribonucleotide + H2O <=> Nicotinamide-beta-riboside + Orthophosphate (R02323, EC 3.1.3.5). Catalysed by 5'-nucleotidase: NT5C1A, 117872813, 117872815, 117875323, 117877314, 117879124, NT5C2, NT5M, NT5C; 5'-nucleotidase: NT5E.
- Nicotinamide D-ribonucleotide <=> NAD+. NAD+ + H2O <=> AMP + Nicotinamide D-ribonucleotide (R00103, EC 3.6.1.22, 3.6.1.9). Catalysed by ectonucleotide pyrophosphatase/phosphodiesterase family member 1/3: ENPP1, ENPP3; NAD+ diphosphatase: NUDT12, NUDT13.
- Nicotinamide D-ribonucleotide <=> NAD+. ATP + Nicotinamide D-ribonucleotide <=> Diphosphate + NAD+ (R00137, EC 2.7.7.1, 2.7.7.18). Catalysed by nicotinamide mononucleotide adenylyltransferase: NMNAT1, NMNAT2.
- Nicotinamide D-ribonucleotide <=> Nicotinamide. Nicotinamide D-ribonucleotide + Diphosphate <=> Nicotinamide + 5-Phospho-alpha-D-ribose 1-diphosphate (R01271, EC 2.4.2.12). Catalysed by nicotinamide phosphoribosyltransferase: NAMPT (117875316).
- Nicotinamide-beta-riboside <=> Nicotinamide D-ribonucleotide. ATP + Nicotinamide-beta-riboside <=> ADP + Nicotinamide D-ribonucleotide (R02324, EC 2.7.1.22). Catalysed by nicotinamide/nicotinate riboside kinase: NMRK2, NMRK1, 117883569.
- Bilirubin <=> Bilirubin beta-diglucuronide. 2 UDP-glucuronate + Bilirubin <=> 2 UDP + Bilirubin beta-diglucuronide (R02389, EC 2.4.1.17). Catalysed by glucuronosyltransferase: 117878009, 117884789.
- Bilirubin <=> Biliverdin. Bilirubin + NAD+ <=> Biliverdin + NADH + H+ (R02391, EC 1.3.1.24). Catalysed by biliverdin reductase: BLVRA (117872616); biliverdin reductase / flavin reductase: BLVRB (117888630).
- Bilirubin <=> Biliverdin. Bilirubin + NADP+ <=> Biliverdin + NADPH + H+ (R02393, EC 1.3.1.24). Catalysed by biliverdin reductase: BLVRA; biliverdin reductase / flavin reductase: BLVRB.
- Cysteamine <=> Hypotaurine. Cysteamine + Oxygen <=> Hypotaurine (R02467, EC 1.13.11.19). Catalysed by cysteamine dioxygenase: ADO (117880544).
- Deoxycytidine <=> Deoxyuridine. Deoxycytidine + H2O <=> Deoxyuridine + Ammonia (R02485, EC 3.5.4.5). Catalysed by cytidine deaminase: CDA; cytidine deaminase: CDADC1.
- Deoxyuridine <=> dUMP. ATP + Deoxyuridine <=> ADP + dUMP (R02099, EC 2.7.1.21). Catalysed by thymidine kinase: TK2, TK1.
- Deoxyuridine <=> dUMP. dUMP + H2O <=> Deoxyuridine + Orthophosphate (R02102, EC 3.1.3.5, 3.1.3.89). Catalysed by 5'-nucleotidase: NT5C1A, 117872813, 117872815, 117875323, 117877314, 117879124, NT5C2, NT5M, NT5C; 5'-deoxynucleotidase: HDDC2; 5'-nucleotidase: NT5E.
- Deoxyuridine <=> Uracil. Deoxyuridine + Orthophosphate <=> Uracil + 2-Deoxy-D-ribose 1-phosphate (R02484, EC 2.4.2.3, 2.4.2.4, 2.4.2.1). Catalysed by uridine phosphorylase: UPP1, UPP2; thymidine phosphorylase: TYMP; purine-nucleoside phosphorylase: PNP.
- (R)-Lactaldehyde <=> Methylglyoxal. (R)-Lactaldehyde + NAD+ <=> Methylglyoxal + NADH + H+ (R02527, EC 1.1.1.79). Catalysed by glyoxylate/hydroxypyruvate reductase: 117879067, GRHPR.
- (R)-S-Lactoylglutathione <=> Methylglyoxal. (R)-S-Lactoylglutathione <=> Glutathione + Methylglyoxal (R02530, EC 4.4.1.5). Catalysed by lactoylglutathione lyase: GLO1 (117874565).
- Prostaglandin F2alpha <=> Prostaglandin E2. Prostaglandin F2alpha + NADP+ <=> Prostaglandin E2 + NADPH + H+ (R02581, EC 1.1.1.184, 1.1.1.189). Catalysed by carbonyl reductase 1: 117867478.
- Prostaglandin E2 <=> Prostaglandin H2. Prostaglandin H2 <=> Prostaglandin E2 (R02265, EC 5.3.99.3). Catalysed by microsomal prostaglandin-E synthase 2: PTGES2 (117867132); microsomal prostaglandin-E synthase 1: PTGES (117889544).
- N-Trimethyl-2-aminoethylphosphonate <=> CMP-N-trimethyl-2-aminoethylphosphonate. CTP + N-Trimethyl-2-aminoethylphosphonate <=> Diphosphate + CMP-N-trimethyl-2-aminoethylphosphonate (R02590, EC 2.7.7.15). Catalysed by choline-phosphate cytidylyltransferase: PCYT1B, PCYT1A.
- CMP-N-trimethyl-2-aminoethylphosphonate <=> Diacylglyceryl-N-trimethyl-2-aminoethylphosphonate. CMP-N-trimethyl-2-aminoethylphosphonate + 1,2-Diacyl-sn-glycerol <=> CMP + Diacylglyceryl-N-trimethyl-2-aminoethylphosphonate (R04922, EC 2.7.8.2). Catalysed by diacylglycerol cholinephosphotransferase: CHPT1; choline/ethanolamine phosphotransferase: CEPT1.
- beta-D-Fructose 2,6-bisphosphate <=> beta-D-Fructose 6-phosphate. beta-D-Fructose 2,6-bisphosphate + H2O <=> beta-D-Fructose 6-phosphate + Orthophosphate (R02731, EC 3.1.3.46). Catalysed by 6-phosphofructo-2-kinase / fructose-2,6-biphosphatase 3: PFKFB3 (117874343); fructose-2,6-bisphosphatase: TIGAR (117884555).
- beta-D-Fructose 6-phosphate <=> alpha-D-Glucose 6-phosphate. alpha-D-Glucose 6-phosphate <=> beta-D-Fructose 6-phosphate (R02740, EC 5.3.1.9). Catalysed by glucose-6-phosphate isomerase: GPI.
- 2-Deoxy-D-ribose 1-phosphate <=> 2-Deoxy-D-ribose 5-phosphate (R02749, EC 5.4.2.7). Catalysed by phosphoglucomutase / phosphopentomutase: PGM2.
- 2-Deoxy-D-ribose 5-phosphate <=> D-Glyceraldehyde 3-phosphate. 2-Deoxy-D-ribose 5-phosphate <=> D-Glyceraldehyde 3-phosphate + Acetaldehyde (R01066, EC 4.1.2.4). Catalysed by deoxyribose-phosphate aldolase: DERA (117883010).
- 2-Deoxy-D-ribose 5-phosphate <=> Deoxyribose. 2-Deoxy-D-ribose 5-phosphate + ADP <=> Deoxyribose + ATP (R02750, EC 2.7.1.15). Catalysed by ribokinase: RBKS.
- 3-Oxoacyl-[acyl-carrier protein] <=> (3R)-3-Hydroxyacyl-[acyl-carrier protein]. (3R)-3-Hydroxyacyl-[acyl-carrier protein] + NADP+ <=> 3-Oxoacyl-[acyl-carrier protein] + NADPH + H+ (R02767, EC 1.1.1.-). Catalysed by carbonyl reductase 4 / 3-oxoacyl-[acyl-carrier protein] reductase beta subunit: CBR4.
- (3R)-3-Hydroxyacyl-[acyl-carrier protein] <=> trans-2,3-Dehydroacyl-[acyl-carrier protein]. (3R)-3-Hydroxyacyl-[acyl-carrier protein] <=> trans-2,3-Dehydroacyl-[acyl-carrier protein] + H2O (R10208, EC 4.2.1.-). Catalysed by 3-hydroxyacyl-thioester dehydratase, animal type: HTD2.
- P1,P4-Bis(5'-xanthosyl) tetraphosphate <=> XTP. P1,P4-Bis(5'-xanthosyl) tetraphosphate + H2O <=> XTP + Xanthosine 5'-phosphate (R02805, EC 3.6.1.17). Catalysed by bis(5'-nucleosidyl)-tetraphosphatase: NUDT2.
- XTP <=> Xanthosine 5'-phosphate. XTP + H2O <=> Xanthosine 5'-phosphate + Diphosphate (R02720, EC 3.6.1.66). Catalysed by XTP/dITP diphosphohydrolase: ITPA.
- 5-Hydroxyindoleacetaldehyde <=> Serotonin. Serotonin + H2O + Oxygen <=> 5-Hydroxyindoleacetaldehyde + Ammonia + Hydrogen peroxide (R02908, EC 1.4.3.4). Catalysed by monoamine oxidase: 117868248, 117868259.
- Pantetheine <=> Pantetheine 4'-phosphate. ATP + Pantetheine <=> ADP + Pantetheine 4'-phosphate (R02971, EC 2.7.1.33). Catalysed by type II pantothenate kinase: PANK2, PANK1, PANK3.
- Pantetheine <=> Pantothenate. Pantetheine + H2O <=> Pantothenate + Cysteamine (R02973, EC 3.5.1.92). Catalysed by pantetheine hydrolase: 117874922, 117874923.
- Leukotriene B4 <=> Leukotriene A4. Leukotriene A4 + H2O <=> Leukotriene B4 (R03057, EC 3.3.2.6). Catalysed by leukotriene-A4 hydrolase: LTA4H (117878754).
- Leukotriene A4 <=> 5(S)-HPETE. 5(S)-HPETE <=> Leukotriene A4 + H2O (R03058, EC 1.13.11.34). Catalysed by arachidonate 5-lipoxygenase: ALOX5 (117880642).
- 5(S)-HPETE <=> Arachidonate. Arachidonate + Oxygen <=> 5(S)-HPETE (R01595, EC 1.13.11.34). Catalysed by arachidonate 5-lipoxygenase: ALOX5.
- 5(S)-HPETE <=> 5(S)-HETE. 2 Glutathione + 5(S)-HPETE <=> Glutathione disulfide + 5(S)-HETE + H2O (R07034, EC 1.11.1.12). Catalysed by phospholipid-hydroperoxide glutathione peroxidase: GPX4.
- Leukotriene C4 <=> Leukotriene A4. Leukotriene A4 + Glutathione <=> Leukotriene C4 (R03059, EC 4.4.1.20). Catalysed by leukotriene-C4 synthase: 117882073, 117882245.
- 3-Mercaptolactate <=> Mercaptopyruvate. 3-Mercaptolactate + NAD+ <=> Mercaptopyruvate + NADH + H+ (R03104, EC 1.1.1.27). Catalysed by L-lactate dehydrogenase: 117877272, LDHB.
- N-Formyl-L-aspartate <=> L-Aspartate. N-Formyl-L-aspartate + H2O <=> Formate + L-Aspartate (R00526, EC 3.5.1.15). Catalysed by aspartoacylase: ASPA.
- 4-Trimethylammoniobutanal <=> 4-Trimethylammoniobutanoate. 4-Trimethylammoniobutanal + NAD+ + H2O <=> 4-Trimethylammoniobutanoate + NADH + H+ (R03283, EC 1.2.1.3, 1.2.1.47). Catalysed by aldehyde dehydrogenase (NAD+): ALDH3A2, ALDH2, ALDH16A1; aldehyde dehydrogenase family 9 member A1: ALDH9A1; aldehyde dehydrogenase family 7 member A1: ALDH7A1.
- 4-Trimethylammoniobutanoate <=> Carnitine. 4-Trimethylammoniobutanoate + 2-Oxoglutarate + Oxygen <=> Carnitine + Succinate + CO2 (R02397, EC 1.14.11.1). Catalysed by gamma-butyrobetaine dioxygenase: BBOX1 (117877077).
- Pseudouridine <=> Pseudouridine 5'-phosphate. ATP + Pseudouridine <=> ADP + Pseudouridine 5'-phosphate (R03315, EC 2.7.1.83). Catalysed by pseudouridylate synthase / pseudouridine kinase: 117881731.
- D-myo-Inositol 1,3-bisphosphate <=> Inositol 1-phosphate. D-myo-Inositol 1,3-bisphosphate + H2O <=> Inositol 1-phosphate + Orthophosphate (R03330, EC 3.1.3.64). Catalysed by myotubularin: MTM1.
- Protein lysine <=> Procollagen 5-hydroxy-L-lysine. Protein lysine + 2-Oxoglutarate + Oxygen <=> Procollagen 5-hydroxy-L-lysine + Succinate + CO2 (R03376, EC 1.14.11.4). Catalysed by procollagen-lysine,2-oxoglutarate 5-dioxygenase 1: PLOD1 (117867892); procollagen-lysine,2-oxoglutarate 5-dioxygenase 2: PLOD2 (117882728).

The pathway described above: Metabolic pathways - Trachemys scripta elegans (red-eared slider)
KEGG pathway tst01100
